Model Exported from COBRA Toolbox (emilpaulitz/PCM): Cysteine and methionine metabolism
Organism: Arabidopsis thaliana
22 reactions and 25 genes.

1. ATP:L-aspartate 4-phosphotransferase (R00480), EC 2.7.2.4
   Adenosine 5-triphosphate + Aspartate → Adenosine 5-diphosphate + Aspartyl-4-phosphate  (chloroplast)
   Genes: LOC100835243 or LOC100835465 or lcl_NC_016132.3_prot_XP_003564987.1_8052
   Rhea 23776, 23777; KEGG R00480; MetaNetX MNXR96085

2. L-Aspartate-4-semialdehyde:NADP+ oxidoreductase (phosphorylating) (R02291), EC 1.2.1.11
   NADP+ + Orthophosphate + Aspartate 4-semialdehyde ⇌ NADPH + H+, proton + Aspartyl-4-phosphate  (chloroplast)
   Rhea 24284, 24285; KEGG R02291; MetaNetX MNXR96039

3. L-Cysteine:2-oxoglutarate aminotransferase (R00895), EC 2.6.1.1
   alpha-Ketoglutarate, 2-Oxoglutarate + H+, proton + Cysteine ⇌ Glutamate + Mercaptopyruvate  (chloroplast)
   Genes: LOC100830498 or LOC100831644 or LOC100840215 or lcl_NC_016133.3_prot_XP_003570308.1_7556
   Rhea 17441, 17442; KEGG R00895; MetaNetX MNXR153293

4. 3-mercaptopyruvate:sulfide sulfurtransferase (R03105), EC 2.8.1.2
   Mercaptopyruvate + Thioredoxin → Pyruvate + 2 H+, proton + Hydrosulfide + Thioredoxin disulfide  (chloroplast)
   KEGG R03105; MetaNetX MNXR146788
   Note: Evidence and GPR from Uniprot or BRENDA

5. 3-Phospho-D-glycerate:NAD+ 2-oxidoreductase (R01513), EC 1.1.1.95
   NAD+ + 3-Phosphoglycerate ⇌ NADH + H+, proton + 3-Phosphohydroxypyruvate  (chloroplast)
   Genes: LOC100837751 or LOC100841053 or lcl_NC_016135.3_prot_XP_003580703.1_3125
   Rhea 12641, 12642; KEGG R01513; MetaNetX MNXR102527

6. L-Homoserine:NAD+ oxidoreductase (R01773), EC 1.1.1.3
   NAD+ + Homoserine ⇌ NADH + H+, proton + Aspartate 4-semialdehyde  (chloroplast)
   Genes: LOC100835243
   Rhea 15757, 15758; KEGG R01773; MetaNetX MNXR100735

7. L-homoserine:NADP+ oxidoreductase (R01775), EC 1.1.1.3
   NADP+ + Homoserine ⇌ NADPH + H+, proton + Aspartate 4-semialdehyde  (chloroplast)
   Genes: LOC100835243
   Rhea 15761, 15762; KEGG R01775; MetaNetX MNXR100734

8. O-phospho-L-serine:hydrogen-sulfide 2-amino-2-carboxyethyltransferase (R07274), EC 2.5.1.47
   H+, proton + Hydrosulfide + O-Phosphoserine → Orthophosphate + Cysteine  (chloroplast)
   Genes: LOC100830914 or LOC100839817 or lcl_NC_016132.3_prot_XP_003568980.1_589
   Rhea 10252, 10253; KEGG R07274; MetaNetX MNXR191292

9. O-succinyl-L-homoserine succinate-lyase (adding cysteine) (R03260), EC 2.5.1.48
   Cysteine + O-Succinyl-L-homoserine ⇌ Cystathionine + Succinate  (chloroplast)
   Rhea 20397, 20398; KEGG R03260; MetaNetX MNXR104380
   Note: Imported from aragem model, gpr from Uniprot

10. L-serine hydro-lyase (adding homocysteine; L-cystathionine-forming) (R01290), EC 4.2.1.22
   Serine + Homocysteine ⇌ H2O, water + Cystathionine  (chloroplast)
   Genes: GRMZM2G569855_T02.CDS or GRMZM2G155323_T02.CDS or GRMZM2G082185_T01.CDS or GRMZM2G569855_T01.CDS or GRMZM2G155323_T01.CDS
   Rhea 10112, 10113; KEGG R01290; MetaNetX MNXR97019
   Note: Evidence and GPR from Uniprot or BRENDA

11. D-cysteine sulfide-lyase (deaminating; pyruvate-forming) (R01874), EC 4.4.1.15
   H2O, water + D-Cysteine → Ammonia + Pyruvate + H+, proton + Hydrosulfide  (chloroplast)
   Rhea 11268, 11269; KEGG R01874; MetaNetX MNXR96992
   Note: Imported from aragem model, gpr from Uniprot

12. O4-succinyl-L-homoserine:hydrogen sulfide S-(3-amino-3-carboxypropyl)transferase; (R01288), EC 2.5.1.48
   H+, proton + Hydrosulfide + O-Succinyl-L-homoserine → Homocysteine + Succinate  (chloroplast)
   Rhea 27826, 27827; KEGG R01288; MetaNetX MNXR104382
   Note: Imported from aragem model, gpr from Uniprot

13. 5-Methyltetrahydropteroyltri-L-glutamate:L-homocysteine S-methyltransferase (R04405), EC 2.1.1.14
   Homocysteine + 5-Methyltetrahydropteroyltri-L-glutamate → L-Methionine + Tetrahydropteroyltri-L-glutamate  (chloroplast)
   Rhea 21196, 21197; KEGG R04405; MetaNetX MNXR145603

14. ATP:L-methionine S-adenosyltransferase (R00177), EC 2.5.1.6
   H2O, water + Adenosine 5-triphosphate + L-Methionine → Orthophosphate + Diphosphate, Pyrophosphate + S-Adenosylmethionine  (chloroplast)
   Genes: GRMZM2G120302_T02.CDS or GRMZM2G120302_T01.CDS
   Rhea 21080, 21081; KEGG R00177; MetaNetX MNXR198486
   Note: Evidence and GPR from Uniprot or BRENDA

15. succinyl-CoA:L-homoserine O-succinyltransferase (R01777), EC 2.3.1.46
   H+, proton + Homoserine + Succinyl-CoA ⇌ CoA + O-Succinyl-L-homoserine  (chloroplast)
   Genes: unknown gene
   Rhea 22008, 22009; KEGG R01777; MetaNetX MNXR188241

16. O-succinyl-L-homoserine succinate-lyase (deaminating; 2-oxobutanoate-forming) (R00999), EC 2.5.1.48
   H2O, water + O-Succinyl-L-homoserine → Ammonia + 2-Oxobutanoate + Succinate  (chloroplast)
   KEGG R00999; MetaNetX MNXR104384
   Note: Imported from aragem model, gpr from Uniprot

17. O3-acetyl-L-serine:hydrogen-sulfide 2-amino-2-carboxyethyltransferase; (R00897), EC 2.5.1.47
   Hydrosulfide + O-Acetyl-L-serine → Acetate + Cysteine  (chloroplast)
   Genes: LOC100830914 or LOC100839817 or lcl_NC_016132.3_prot_XP_003568980.1_589
   Rhea 14829, 14830; KEGG R00897; MetaNetX MNXR97007

18. cysteine racemase (R00903), EC 5.1.1.10
   Cysteine → D-Cysteine  (chloroplast)
   Genes: unknown gene
   Rhea 59272, 59273; KEGG R00903; MetaNetX MNXR106740
   Note: Evidence and GPR from Uniprot or BRENDA

19. S-adenosyl-L-homocysteine hydrolase (R00192), EC 3.13.2.1
   H2O, water + Adenosylhomocysteine → Homocysteine + Adenosine  (chloroplast)
   Genes: Potri.001G320500 or Potri.017G059400
   Rhea 21708, 21709; KEGG R00192; MetaNetX MNXR190611
   Note: Evidence and GPR from Uniprot or BRENDA

20. H-Ser kinase (HSerK_h), EC 2.7.1.39
   Adenosine 5-triphosphate + Homoserine → Adenosine 5-diphosphate + H+, proton + O-Phosphohomoserine  (chloroplast)
   Genes: LOC100833277
   Rhea 13985, 13986; KEGG R01771; MetaNetX MNXR100737

21. O-acetyl-L-serine:thiosulfate 2-amino-2-carboxyethyltransferase (R03132), EC 2.5.1.144
   O-Acetyl-L-serine + Thiosulfate → Acetate + H+, proton + S-Sulfo-L-cysteine  (chloroplast)
   Genes: CS26
   Rhea 30891, 30892; KEGG R03132; MetaNetX MNXR152865
   Note: Imported from aragem model, gpr from Uniprot

22. L-serine hydro-lyase (R00590), EC 4.3.1.17
   Serine → H2O, water + Dehydroalanine  (chloroplast)
   Genes: P25306
   Rhea 40663, 40664; KEGG R00590; MetaNetX MNXR104344
   Note: Evidence and GPR from Uniprot or BRENDA

Genes: LOC100835243, LOC100835465, lcl_NC_016132.3_prot_XP_003564987.1_8052, LOC100830498, LOC100831644, LOC100840215, lcl_NC_016133.3_prot_XP_003570308.1_7556, LOC100830914, LOC100839817, lcl_NC_016132.3_prot_XP_003568980.1_589, LOC100837751, LOC100841053, lcl_NC_016135.3_prot_XP_003580703.1_3125, LOC100833277, CS26, P25306, GRMZM2G120302_T02.CDS, GRMZM2G120302_T01.CDS, GRMZM2G569855_T02.CDS, GRMZM2G155323_T02.CDS, GRMZM2G082185_T01.CDS, GRMZM2G569855_T01.CDS, GRMZM2G155323_T01.CDS, Potri.001G320500, Potri.017G059400